1033743.3 (emmamglass/ProbioticsAndWomensHealth): Biotin metabolism
Organism: Paenibacillus senegalensis JC66
4 reactions and 4 genes.
The model file names no subsystems; reactions are grouped by the subsystem or pathway that their identifiers have in BiGG, VMH, KEGG or MetaCyc, so a group may be only a fragment of its pathway.
The model names genes by KEGG entries, such as dga:DEGR_01000. These are probably homologs, not this organism's own genes.

- BIOT + ATP => Biotinyl-5-AMP + PPi in the cytosol. Biotin:CoA ligase (AMP-forming) (EC 6.2.1.11, 6.3.4.10, 6.3.4.11), encoded by dga:DEGR_01000 or ppsc:EHS13_19120.
- Apo-[carboxylase] + Biotinyl-5-AMP <=> AMP + 2 H+ + Holo-[carboxylase] in the cytosol. Biotinyl-5'-AMP:apo-[carboxylase] ligase (AMP-forming) (EC 6.3.4.10, 6.3.4.11, 6.3.4.15), encoded by dga:DEGR_01000 or ppsc:EHS13_19120.
- 7-8-Diaminononanoate + ATP + CO2 => Dethiobiotin + ADP + Phosphate + 3 H+ in the cytosol. 7,8-Diaminononanoate:carbon-dioxide cyclo-ligase (EC 6.3.3.3), encoded by sgl:SG1466.
- S-Adenosyl-L-methionine + Malonyl-CoA <=> Malonyl-CoA methyl ester + S-Adenosyl-homocysteine in the cytosol. S-Adenosyl-L-Methionine:Malonyl-Coa O-Methyltransferase (EC 2.1.1.197), encoded by vcy:IX92_09625.

Genes: dga:DEGR_01000, ppsc:EHS13_19120, sgl:SG1466, vcy:IX92_09625